A KEGG organism pathway
Organism: Corynebacterium ulcerans 210931 (Prokaryotes > Bacteria > Actinomycetota > Corynebacterium)
Projected from a reference pathway through KEGG orthologs, so not all of it need apply to this organism.

Reaction sequence 1
(1) D-Fructose 6-phosphate => D-Glucosamine 6-phosphate. L-Glutamine + D-Fructose 6-phosphate <=> L-Glutamate + D-Glucosamine 6-phosphate (R00768, EC 2.6.1.16). Catalysed by glutamine---fructose-6-phosphate transaminase (isomerizing): glmS (Cul210931_1582).
(2) D-Glucosamine 6-phosphate => alpha-D-Glucosamine 1-phosphate. alpha-D-Glucosamine 1-phosphate <=> D-Glucosamine 6-phosphate (R02060, EC 5.4.2.10). Catalysed by phosphoglucosamine mutase: glmM (Cul210931_0460).
(3) alpha-D-Glucosamine 1-phosphate => N-Acetyl-alpha-D-glucosamine 1-phosphate. Acetyl-CoA + alpha-D-Glucosamine 1-phosphate <=> CoA + N-Acetyl-alpha-D-glucosamine 1-phosphate (R05332, EC 2.3.1.157). Catalysed by bifunctional UDP-N-acetylglucosamine pyrophosphorylase / glucosamine-1-phosphate N-acetyltransferase: glmU (Cul210931_0750).
(4) N-Acetyl-alpha-D-glucosamine 1-phosphate => UDP-N-acetyl-alpha-D-glucosamine. UTP + N-Acetyl-alpha-D-glucosamine 1-phosphate <=> Diphosphate + UDP-N-acetyl-alpha-D-glucosamine (R00416, EC 2.7.7.23). Catalysed by bifunctional UDP-N-acetylglucosamine pyrophosphorylase / glucosamine-1-phosphate N-acetyltransferase: glmU.
(5) UDP-N-acetyl-alpha-D-glucosamine => UDP-N-acetyl-3-(1-carboxyvinyl)-D-glucosamine. Phosphoenolpyruvate + UDP-N-acetyl-alpha-D-glucosamine <=> UDP-N-acetyl-3-(1-carboxyvinyl)-D-glucosamine + Orthophosphate (R00660, EC 2.5.1.7). Catalysed by UDP-N-acetylglucosamine 1-carboxyvinyltransferase: murA (Cul210931_1774).
(6) UDP-N-acetyl-3-(1-carboxyvinyl)-D-glucosamine => UDP-N-acetylmuramate. UDP-N-acetylmuramate + NAD+ <=> UDP-N-acetyl-3-(1-carboxyvinyl)-D-glucosamine + NADH + H+ (R03191, EC 1.3.1.98). Catalysed by UDP-N-acetylmuramate dehydrogenase: murB (Cul210931_0302). Alternatively: UDP-N-acetylmuramate + NADP+ <=> UDP-N-acetyl-3-(1-carboxyvinyl)-D-glucosamine + NADPH + H+ (R03192, EC 1.3.1.98). Catalysed by UDP-N-acetylmuramate dehydrogenase: murB.

Reaction sequence 2
(1) alpha-D-Glucose => alpha-D-Glucose 6-phosphate. ATP + alpha-D-Glucose <=> ADP + alpha-D-Glucose 6-phosphate (R01786, EC 2.7.1.2). Catalysed by glucokinase: glk (Cul210931_1490), nanK (Cul210931_2239). Alternatively: Polyphosphate + alpha-D-Glucose <=> Polyphosphate + alpha-D-Glucose 6-phosphate (R02189, EC 2.7.1.63). Catalysed by polyphosphate glucokinase: ppgK (Cul210931_1275).
(2) alpha-D-Glucose 6-phosphate => D-Glucose 1-phosphate. D-Glucose 1-phosphate <=> alpha-D-Glucose 6-phosphate (R00959, EC 5.4.2.2). Catalysed by phosphoglucomutase: pgm (Cul210931_1766).
(3) D-Glucose 1-phosphate => UDP-glucose. UTP + D-Glucose 1-phosphate <=> Diphosphate + UDP-glucose (R00289, EC 2.7.7.9). Catalysed by UTP--glucose-1-phosphate uridylyltransferase: galU (Cul210931_0712).

Reaction sequence 3
(1) D-Glucose 1-phosphate => dTDP-glucose. dTTP + D-Glucose 1-phosphate <=> Diphosphate + dTDP-glucose (R02328, EC 2.7.7.24). Catalysed by glucose-1-phosphate thymidylyltransferase: rfbA (Cul210931_0281).
(2) dTDP-glucose => dTDP-4-oxo-6-deoxy-D-glucose. dTDP-glucose <=> dTDP-4-oxo-6-deoxy-D-glucose + H2O (R06513, EC 4.2.1.46). Catalysed by dTDP-glucose 4,6-dehydratase: rmlB (Cul210931_0283).
(3) dTDP-4-oxo-6-deoxy-D-glucose <=> dTDP-4-dehydro-beta-L-rhamnose (R06514, EC 5.1.3.13). Catalysed by dTDP-4-dehydrorhamnose 3,5-epimerase/reductase: rmlD (Cul210931_0282).
(4) dTDP-4-dehydro-beta-L-rhamnose => dTDP-L-rhamnose. dTDP-L-rhamnose + NADP+ <=> dTDP-4-dehydro-beta-L-rhamnose + NADPH + H+ (R02777, EC 1.1.1.133). Catalysed by dTDP-4-dehydrorhamnose 3,5-epimerase/reductase: rmlD.

Reaction sequence 4
(1) D-Fructose 6-phosphate <=> D-Mannose 6-phosphate. D-Mannose 6-phosphate <=> D-Fructose 6-phosphate (R00772, EC 5.3.1.8). Catalysed by mannose-6-phosphate isomerase: manA (Cul210931_0567).
(2) D-Mannose 6-phosphate <=> D-Mannose 1-phosphate (R01818, EC 5.4.2.8). Catalysed by phosphomannomutase: pmmC (Cul210931_0220), manB1 (Cul210931_0525), manB2 (Cul210931_0565).
(3) D-Mannose 1-phosphate => GDP-mannose. GTP + D-Mannose 1-phosphate <=> Diphosphate + GDP-mannose (R00885, EC 2.7.7.13). Catalysed by mannose-1-phosphate guanylyltransferase: manC (Cul210931_0561).

Reaction sequence 5
(1) alpha-D-Galactose => alpha-D-Galactose 1-phosphate. ATP + alpha-D-Galactose <=> ADP + alpha-D-Galactose 1-phosphate (R01092, EC 2.7.1.6). Catalysed by galactokinase: galK (Cul210931_0859), Cul210931_1545.
(2) alpha-D-Galactose 1-phosphate => UDP-alpha-D-galactose. UDP-glucose + alpha-D-Galactose 1-phosphate <=> D-Glucose 1-phosphate + UDP-alpha-D-galactose (R00955, EC 2.7.7.12). Catalysed by UDPglucose--hexose-1-phosphate uridylyltransferase: galT (Cul210931_0858).

Reaction sequence 6
(1) UDP-glucose <=> UDP-alpha-D-galactose (R00291, EC 5.1.3.2). Catalysed by UDP-glucose 4-epimerase: galE (Cul210931_1285).
(2) UDP-alpha-D-galactose <=> UDP-alpha-D-galactofuranose (R00505, EC 5.4.99.9). Catalysed by UDP-galactopyranose mutase: glf (Cul210931_2133).

Further reactions
- UDP-glucose => UDP-glucuronate. UDP-glucose + H2O + 2 NAD+ <=> UDP-glucuronate + 2 NADH + 2 H+ (R00286, EC 1.1.1.22). Catalysed by UDPglucose 6-dehydrogenase: udgA (Cul210931_2090).
- D-Glucose 1-phosphate => ADP-glucose. ATP + D-Glucose 1-phosphate <=> Diphosphate + ADP-glucose (R00948, EC 2.7.7.27). Catalysed by glucose-1-phosphate adenylyltransferase: glgC (Cul210931_0838).
- alpha-D-Glucose 6-phosphate <=> D-Fructose 6-phosphate (R13199, EC 5.3.1.9). Catalysed by glucose-6-phosphate isomerase: pgi (Cul210931_0686).
- UDP-L-arabinose <=> UDP-L-arabinofuranose (R09009, EC 5.4.99.9). Catalysed by UDP-galactopyranose mutase: glf.

The pathway described above: Biosynthesis of nucleotide sugars - Corynebacterium ulcerans 210931
KEGG pathway cuq01250
Class: Pathway map

Modules complete in this genome
- UDP-Glc biosynthesis, Glc => UDP-Glc (M00549)
- UDP-Gal biosynthesis, Gal => UDP-Gal (M00554)
- dTDP-L-Rha biosynthesis, Glc-1P => dTDP-L-Rha (M00793)
- UDP-GlcNAc biosynthesis, prokaryotes, Fru-6P => UDP-GlcNAc (M00909)
- UDP-MurNAc biosynthesis, Fru-6P => UDP-MurNAc (M00995)
- UDP-Galf biosynthesis, UDP-Glc => UDP-Galf (M01004)
- GDP-Man biosynthesis, Fru-6P => GDP-Man (M01000)
